One subsystem of Path2Models BMID000000141900, a genome-scale metabolic model of Arthrobacter arilaitensis (strain DSM 16368 / CIP 108037 / JCM 13566 / Re117): 30 reactions and 40 genes.
The model assigns no subsystems; reactions are grouped by the KEGG pathway of their KEGG reaction, so a group may be only a fragment of its pathway. Arrows are two-way because the pipeline did not curate directions.

- H2O + L-cystathionine dizwitterion <-> homocysteine zwitterion + L-serine in the intracellular. L-serine hydro-lyase (adding homocysteine; L-cystathionine-forming) (EC 4.2.1.22), encoded by AARI_RS12995 or MetaCyc_GI6T_2604_MONOMER.
- homocysteine zwitterion + 5-methyltetrahydropteroyltri-L-glutamate(4-) <-> tetrahydropteroyltri-L-glutamate(4-) + L-methionine zwitterion in the intracellular. 5-Methyltetrahydropteroyltri-L-glutamate:L-homocysteine S-methyltransferase (EC 2.1.1.14), encoded by AARI_RS03985 or MetaCyc_GI6T_756_MONOMER.
- H2O + ATP + L-methionine zwitterion <-> diphosphate(3-) + S-adenosyl-L-methionine + phosphate in the intracellular. ATP:L-methionine S-adenosyltransferase (EC 2.5.1.6), encoded by metK or MetaCyc_GI6T_1852_MONOMER.
- H(+) + a DNA 5-methylcytosine + S-adenosyl-L-homocysteine <-> DNA-Cytosines + S-adenosyl-L-methionine in the intracellular. S-Adenosyl-L-methionine:DNA (cytosine-5-)-methyltransferase (EC 2.1.1.37), encoded by AARI_RS02420 or MetaCyc_GI6T_431_MONOMER.
- H(+) + S-adenosyl-L-homocysteine + L-methionine zwitterion <-> homocysteine zwitterion + S-adenosyl-L-methionine in the intracellular. S-Adenosyl-L-methionine:L-homocysteine S-methyltransferase (EC 2.1.1.-, 2.1.1.10), encoded by AARI_RS03985.
- homocysteine zwitterion + (S)-4,5-dihydroxypentane-2,3-dione <-> S-(5-deoxy-D-ribos-5-yl)-L-homocysteine zwitterion in the intracellular. S-(5-deoxy-D-ribos-5-yl)-L-homocysteine homocysteine-lyase [(4S)-4,5-dihydroxypentan-2,3-dione-forming] (EC 4.4.1.21), encoded by AARI_RS05945 or MetaCyc_GI6T_1156_MONOMER.
- adenine + S-(5-deoxy-D-ribos-5-yl)-L-homocysteine zwitterion <-> S-adenosyl-L-homocysteine + H2O in the intracellular. S-Adenosyl-L-homocysteine homocysteinylribohydrolase (EC 3.2.2.9), encoded by AARI_RS05940.
- O-succinyl-L-homoserinate(1-) + hydrogen sulfide <-> homocysteine zwitterion + succinate(2-) in the intracellular. O4-succinyl-L-homoserine:hydrogen sulfide S-(3-amino-3-carboxypropyl)transferase (EC 2.5.1.-, 2.5.1.48, 4.2.99.9), encoded by AARI_RS03050 or AARI_RS12990.
- H(+) + thioredoxin + trioxidosulfanidosulfate(1-) + O-acetyl-L-homoserine zwitterion <-> homocysteine zwitterion + thioredoxin disulfide + acetate + HSO(3)(-) in the intracellular. O-acetyl-L-homoserine acetate-lyase (L-homocysteine forming) (EC 2.5.1.49), encoded by AARI_RS03050 or AARI_RS12990 or AARI_RS01640 or AARI_RS04000 or AARI_RS05195.
- acetate + L-cysteine zwitterion <-> O-acetyl-L-serine zwitterion + hydrogen sulfide in the intracellular. O3-acetyl-L-serine:hydrogen-sulfide 2-amino-2-carboxyethyltransferase (EC 2.5.1.47, 2.5.1.49, 2.5.1.65, 4.2.99.8), encoded by cysK or AARI_RS09760 or MetaCyc_GI6T_1704_MONOMER.
- CoA + O-acetyl-L-serine zwitterion <-> acetyl-CoA(4-) + L-serine in the intracellular. acetyl-CoA:L-serine O-acetyltransferase (EC 2.3.1.30), encoded by epsC or MetaCyc_GI6T_1703_MONOMER.
- CoA + O-acetyl-L-homoserine zwitterion <-> acetyl-CoA(4-) + L-homoserine zwitterion in the intracellular. Acetyl-CoA:L-homoserine O-acetyltransferase (EC 2.3.1.31), encoded by metX or MetaCyc_GI6T_997_MONOMER.
- H(+) + NADH(2-) + L-aspartate 4-semialdehyde <-> L-homoserine zwitterion + NAD(+) in the intracellular. L-Homoserine:NAD+ oxidoreductase (EC 1.1.1.3), encoded by AARI_RS06905.
- H(+) + L-aspartate 4-semialdehyde + NADPH <-> L-homoserine zwitterion + NADP(+) in the intracellular. L-homoserine:NADP+ oxidoreductase (EC 1.1.1.3), encoded by AARI_RS06905 or MetaCyc_GI6T_1353_MONOMER.
- H(+) + 4-phosphonato-L-aspartic acid(2-) + NADPH <-> L-aspartate 4-semialdehyde + NADP(+) + phosphate in the intracellular. L-Aspartate-4-semialdehyde:NADP+ oxidoreductase (phosphorylating) (EC 1.2.1.11), encoded by asd or MetaCyc_GI6T_2587_MONOMER.
- 2-aminoacrylic acid + H2O <-> L-serine in the intracellular. L-Serine hydro-lyase (EC 4.3.1.17), encoded by AARI_RS14070.
- H(+) + S-sulfo-L-cysteine + acetate <-> trioxidosulfanidosulfate(1-) + O-acetyl-L-serine zwitterion in the intracellular. O3-Acetyl-L-serine acetate-lyase (adding hydrogen sulfide) (EC 2.5.1.47, 2.5.1.48), encoded by MetaCyc_GI6T_1704_MONOMER.
- pyruvate + trioxidosulfanidosulfate(1-) <-> 3-mercaptopyruvate + HSO(3)(-) in the intracellular. 3-Mercaptopyruvate:cyanide sulfurtransferase (EC 2.8.1.2), encoded by AARI_RS06825 or AARI_RS10770.
- O-acetyl-L-homoserine zwitterion + hydrogen sulfide <-> homocysteine zwitterion + acetate in the intracellular. O-acetyl-L-homoserine:hydrogen sulfide S-(3-amino-3-carboxypropyl)transferase (EC 2.5.1.49, 4.2.99.10, 4.2.99.8), encoded by AARI_RS01640 or AARI_RS04000 or AARI_RS05195 or AARI_RS03050 or AARI_RS12990 or MetaCyc_GI6T_271_MONOMER or MetaCyc_GI6T_759_MONOMER or MetaCyc_GI6T_996_MONOMER.
- H(+) + acetate + L-cystathionine dizwitterion <-> L-cysteine zwitterion + O-acetyl-L-homoserine zwitterion in the intracellular. O-Acetyl-L-homoserine succinate-lyase (adding cysteine) (EC 2.5.1.48, 2.5.1.49, 4.2.99.9), encoded by AARI_RS03050 or AARI_RS12990.
- H(+) + succinate(2-) + L-cystathionine dizwitterion <-> L-cysteine zwitterion + O-succinyl-L-homoserinate(1-) in the intracellular. O-Succinyl-L-homoserine succinate-lyase (adding cysteine) (EC 2.5.1.48, 4.2.99.9), encoded by AARI_RS03050 or AARI_RS12990 or MetaCyc_GI6T_564_MONOMER or MetaCyc_GI6T_760_MONOMER or MetaCyc_GI6T_2603_MONOMER.
- H2O + L-cystathionine dizwitterion <-> NH4(+) + 2-oxobutanoate + L-cysteine zwitterion in the intracellular. L-cystathionine cysteine-lyase (deaminating; 2-oxobutanoate-forming) (EC 4.4.1.1), encoded by MetaCyc_GI6T_2604_MONOMER.
- H(+) + H2O + O-succinyl-L-homoserinate(1-) <-> 2 H(+) + NH4(+) + 2-oxobutanoate + succinate(2-) in the intracellular. O-Succinyl-L-homoserine succinate-lyase (deaminating; 2-oxobutanoate-forming) (EC 2.5.1.48, 4.2.99.9), encoded by AARI_RS03050 or AARI_RS12990 or MetaCyc_GI6T_564_MONOMER or MetaCyc_GI6T_760_MONOMER or MetaCyc_GI6T_2603_MONOMER.
- H2O + L-cystathionine dizwitterion <-> homocysteine zwitterion + NH4(+) + pyruvate in the intracellular. L-cystathionine L-homocysteine-lyase (deaminating; pyruvate-forming) (EC 4.4.1.8), encoded by MetaCyc_GI6T_760_MONOMER.
- L-methionine zwitterion + (6S)-5,6,7,8-tetrahydrofolate <-> homocysteine zwitterion + 5-methyltetrahydrofolate(2-) in the intracellular. 5-Methyltetrahydrofolate:L-homocysteine S-methyltransferase (EC 2.1.1.13, 2.1.1.14), encoded by AARI_RS03985.
- homocysteine zwitterion + betaine <-> N,N-dimethylglycine zwitterion + L-methionine zwitterion in the intracellular. Trimethylaminoacetate:L-homosysteine S-methyltransferase (EC 2.1.1.5), encoded by AARI_RS03985.
- ATP + L-aspartate(1-) <-> 4-phosphonato-L-aspartic acid(2-) + ADP in the intracellular. ATP:L-aspartate 4-phosphotransferase (EC 2.7.2.4), encoded by AARI_RS01960 or MetaCyc_GI6T_338_MONOMER.
- adenine + 5-S-methyl-5-thio-alpha-D-ribofuranose <-> 5'-S-methyl-5'-thioadenosine + H2O in the intracellular. Methylthioadenosine methylthioribohydrolase (EC 3.2.2.16, 3.2.2.9), encoded by AARI_RS05940.
- S-methyl-5-thio-alpha-D-ribose 1-phosphate(2-) <-> S-methyl-5-thio-D-ribulose 1-phosphate(2-) in the intracellular. 5-Methylthio-5-deoxy-D-ribose-1-phosphate ketol-isomerase (EC 5.3.1.23), no gene assigned.
- 2-oxoglutarate + L-cysteate(1-) <-> 3-sulfonatopyruvate(2-) + L-glutamate in the intracellular. L-cysteate:2-oxoglutarate aminotransferase (EC 2.6.1.1), encoded by MetaCyc_GI6T_2568_MONOMER or MetaCyc_GI6T_3127_MONOMER.

Genes: AARI_RS12995, MetaCyc_GI6T_2604_MONOMER, AARI_RS01960, MetaCyc_GI6T_338_MONOMER, asd, MetaCyc_GI6T_2587_MONOMER, AARI_RS06905, MetaCyc_GI6T_1353_MONOMER, AARI_RS05940, AARI_RS03985, MetaCyc_GI6T_756_MONOMER, metK, MetaCyc_GI6T_1852_MONOMER, AARI_RS02420, MetaCyc_GI6T_431_MONOMER, AARI_RS05945, MetaCyc_GI6T_1156_MONOMER, AARI_RS03050, AARI_RS12990, cysK, AARI_RS09760, MetaCyc_GI6T_1704_MONOMER, epsC, MetaCyc_GI6T_1703_MONOMER, AARI_RS14070, AARI_RS06825, AARI_RS10770, metX, MetaCyc_GI6T_997_MONOMER, MetaCyc_GI6T_564_MONOMER, MetaCyc_GI6T_760_MONOMER, MetaCyc_GI6T_2603_MONOMER, AARI_RS01640, AARI_RS04000, AARI_RS05195, MetaCyc_GI6T_271_MONOMER, MetaCyc_GI6T_759_MONOMER, MetaCyc_GI6T_996_MONOMER, MetaCyc_GI6T_2568_MONOMER, MetaCyc_GI6T_3127_MONOMER

Subsystem: Cysteine and methionine metabolism